L_lactis_310 (DriesClose/Validation-PaRMMoSaHN): coumarin biosynthesis (via 2-coumarate)
Organism: an organism or community that the file does not name
15 reactions and 7 genes.

1. cellobiose glucohydrolase, EC 3.2.1.21
   H2O + CELB → 2 beta-D-Glucose  (cytosol)
   Genes: MAHDIM_01490 or MAHDIM_02715 or MAHDIM_04840 or MAHDIM_07670 or MAHDIM_07930 or MAHDIM_08090 or MAHDIM_09415

2. cellobiose glucohydrolase, EC 3.2.1.21
   H2O + CELB → 2 D-Glucose  (cytosol)
   Genes: MAHDIM_01490 or MAHDIM_02715 or MAHDIM_04840 or MAHDIM_07670 or MAHDIM_07930 or MAHDIM_08090 or MAHDIM_09415

3. beta-glucosidase (methyl-alpha-D-glucoside), EC 3.2.1.21
   H2O + alpha-Methyl-D-glucoside ⇌ D-Glucose + Methanol  (cytosol)
   Genes: MAHDIM_01490 or MAHDIM_02715 or MAHDIM_04840 or MAHDIM_07670 or MAHDIM_07930 or MAHDIM_08090 or MAHDIM_09415

4. beta-glucosidase, EC 3.2.1.21
   H2O + beta-Methylglucoside ⇌ D-Glucose + Methanol  (cytosol)
   Genes: MAHDIM_01490 or MAHDIM_02715 or MAHDIM_04840 or MAHDIM_07670 or MAHDIM_07930 or MAHDIM_08090 or MAHDIM_09415

5. beta-D-Glucosyl-2-coumarinate glucohydrolase, EC 3.2.1.21
   H2O + beta-D-Glucosyl-2-coumarinate → D-Glucose + 2-Coumarinate  (cytosol)
   Genes: MAHDIM_01490 or MAHDIM_02715 or MAHDIM_04840 or MAHDIM_07670 or MAHDIM_07930 or MAHDIM_08090 or MAHDIM_09415

6. D-Glucoside glucohydrolase, EC 3.2.1.21
   H2O + D-Glucoside → D-Glucose + ROH  (cytosol)
   Genes: MAHDIM_01490 or MAHDIM_02715 or MAHDIM_04840 or MAHDIM_07670 or MAHDIM_07930 or MAHDIM_08090 or MAHDIM_09415

7. Cyanoglycoside glucohydrolase, EC 3.2.1.21
   H2O + Cyanoglycoside → D-Glucose + Cyanohydrin  (cytosol)
   Genes: MAHDIM_01490 or MAHDIM_02715 or MAHDIM_04840 or MAHDIM_07670 or MAHDIM_07930 or MAHDIM_08090 or MAHDIM_09415

8. cellobiose glucohydrolase, EC 3.2.1.21
   H2O + beta-Cellobiose → 2 beta-D-Glucose  (cytosol)
   Genes: MAHDIM_01490 or MAHDIM_02715 or MAHDIM_04840 or MAHDIM_07670 or MAHDIM_07930 or MAHDIM_08090 or MAHDIM_09415

9. cellobiose glucohydrolase, EC 3.2.1.21
   H2O + alpha-Cellobiose → 2 ALPHA-D-GLUCOSE  (cytosol)
   Genes: MAHDIM_01490 or MAHDIM_02715 or MAHDIM_04840 or MAHDIM_07670 or MAHDIM_07930 or MAHDIM_08090 or MAHDIM_09415

10. Cyanoglycoside glucohydrolase, EC 3.2.1.21
   H2O + Cyanoglycoside → beta-D-Glucose + Cyanohydrin  (cytosol)
   Genes: MAHDIM_01490 or MAHDIM_02715 or MAHDIM_04840 or MAHDIM_07670 or MAHDIM_07930 or MAHDIM_08090 or MAHDIM_09415

11. Cyanoglycoside glucohydrolase, EC 3.2.1.21
   H2O + Cyanoglycoside → Cyanohydrin + ALPHA-D-GLUCOSE  (cytosol)
   Genes: MAHDIM_01490 or MAHDIM_02715 or MAHDIM_04840 or MAHDIM_07670 or MAHDIM_07930 or MAHDIM_08090 or MAHDIM_09415

12. beta-D-Glucosyl-2-coumarinate glucohydrolase, EC 3.2.1.21
   H2O + beta-D-Glucosyl-2-coumarinate → beta-D-Glucose + 2-Coumarinate  (cytosol)
   Genes: MAHDIM_01490 or MAHDIM_02715 or MAHDIM_04840 or MAHDIM_07670 or MAHDIM_07930 or MAHDIM_08090 or MAHDIM_09415

13. beta-D-Glucosyl-2-coumarinate glucohydrolase, EC 3.2.1.21
   H2O + beta-D-Glucosyl-2-coumarinate → 2-Coumarinate + ALPHA-D-GLUCOSE  (cytosol)
   Genes: MAHDIM_01490 or MAHDIM_02715 or MAHDIM_04840 or MAHDIM_07670 or MAHDIM_07930 or MAHDIM_08090 or MAHDIM_09415

14. 1,4-beta-D-Glucan glucohydrolase, EC 3.2.1.21
   H2O + Cellulose → beta-D-Glucose  (cytosol)
   Genes: MAHDIM_01490 or MAHDIM_02715 or MAHDIM_04840 or MAHDIM_07670 or MAHDIM_07930 or MAHDIM_08090 or MAHDIM_09415

15. Extracellular cellulose degradation, EC 3.2.1.21
   499 H2O + Cellulose-e0 → 500 D-Glucose  (extracellular space)
   Genes: MAHDIM_01490 or MAHDIM_02715 or MAHDIM_04840 or MAHDIM_07670 or MAHDIM_07930 or MAHDIM_08090 or MAHDIM_09415

Genes: MAHDIM_01490, MAHDIM_02715, MAHDIM_04840, MAHDIM_07670, MAHDIM_07930, MAHDIM_08090, MAHDIM_09415